De Novo Triacylglycerol Biosynthesis TG(20:0/20:4(8Z,11Z,14Z,17Z)/20:0) (PW170946)

Organism: Rattus norvegicus
Category: Metabolic
Propagated by homology from PW020261

Description:
A triglyceride (TG, triacylglycerol, TAG, or triacylglyceride) is an ester derived from glycerol and three fatty acids. Triglycerides are the main constituents of body fat in humans and other animals, as well as vegetable fat. They are also present in the blood to enable the bidirectional transference of adipose fat and blood glucose from the liver, and are a major component of human skin oils. (Wikipedia) De novo biosynthesis of triglycerides is also known as the phosphatidic acid pathway, and it is mainly associated with the liver and adipose tissue. All membrane-localized enzymes are coloured dark green in the image. First, dihydroxyacetone phosphate (or glycerone phosphate) from glycolysis is used by the cytosolic enzyme glycerol-3-phosphate dehydrogenase [NAD(+)] to synthesize sn-glycerol 3-phosphate. Second, the mitochondrial outer membrane enzyme glycerol-3-phosphate acyltransferase esterifies an acyl-group to the sn-1 position of sn-glycerol 3-phosphate to form 1-acyl-sn-glycerol 3-phosphate (lysophosphatidic acid or LPA). The next three steps are localized to the endoplasmic reticulum membrane. The enzyme 1-acyl-sn-glycerol-3-phosphate acyltransferase converts LPA into phosphatidic acid (1,2-diacyl-sn-glycerol 3-phosphate) by esterifying an acyl-group to the sn-2 position of the glycerol backbone. Next, magnesium-dependent phosphatidate phosphatase catalyzes the conversion of phosphatidic acid into diacylglycerol. Last, the enzyme diacylglycerol O-acyltransferase synthesizes triacylglycerol from diacylglycerol and a fatty acyl-CoA.